One subsystem of EMBL GEMs Terriglobus roseus DSM 18391, a genome-scale metabolic model of Terriglobus roseus DSM 18391: 29 reactions and 24 genes.
The model file names no subsystems; reactions are grouped by the subsystem or pathway that their identifiers have in BiGG, VMH, KEGG or MetaCyc, so a group may be only a fragment of its pathway.

- N2-Acetyl-L-ornithine + H2O => Acetate + Ornithine in the cytosol. Acetylornithine deacetylase (EC 3.5.1.16), encoded by WP_014785820.1.
- Carbamoyl phosphate + Ornithine <=> L-Citrulline + H+ + Phosphate in the cytosol. Ornithine carbamoyltransferase (EC 2.1.3.3), encoded by WP_014785580.1.
- L-Aspartate + ATP + L-Citrulline => AMP + N(omega)-(L-Arginino)succinate + H+ + Diphosphate in the cytosol. Argininosuccinate synthase (EC 6.3.4.5), encoded by WP_014785578.1 or WP_014785579.1.
- N(omega)-(L-Arginino)succinate <=> L-Arginine + Fumarate in the cytosol. Argininosuccinate lyase (EC 4.3.2.1), encoded by WP_014785578.1 or WP_014785579.1 or WP_014787614.1.
- L-Arginine + H+ => Agmatine + CO2 in the cytosol. Arginine decarboxylase (EC 4.1.1.19), encoded by WP_014787698.1.
- 2-Oxoglutarate + Ornithine => L-Glutamate + L-Glutamate 5-semialdehyde in the cytosol. Ornithine transaminase (EC 2.6.1.13), encoded by WP_014785581.1.
- L-Glutamate 5-semialdehyde => 1-Pyrroline-5-carboxylate + H+ + H2O in the cytosol. L-glutamate 5-semialdehyde dehydratase (spontaneous), spontaneous (no gene).
- 1-Pyrroline-5-carboxylate + 2 H2O + Nicotinamide adenine dinucleotide => L-Glutamate + H+ + Nicotinamide adenine dinucleotide - reduced in the cytosol. 1-pyrroline-5-carboxylate dehydrogenase (EC 1.5.1.12), encoded by WP_014786866.1.
- Acetyl-CoA + L-Glutamate => N-Acetyl-L-glutamate + Coenzyme A + H+ in the cytosol. N-acetylglutamate synthase (EC 2.3.1.1), encoded by WP_014785339.1 or WP_014785577.1.
- N-Acetyl-L-glutamate + ATP => N-Acetyl-L-glutamyl 5-phosphate + ADP in the cytosol. Acetylglutamate kinase (EC 2.7.2.8), encoded by WP_014785582.1.
- N-Acetyl-L-glutamate 5-semialdehyde + Nicotinamide adenine dinucleotide phosphate + Phosphate <=> N-Acetyl-L-glutamyl 5-phosphate + H+ + Nicotinamide adenine dinucleotide phosphate - reduced in the cytosol. N-acetyl-g-glutamyl-phosphate reductase (EC 1.2.1.38), encoded by WP_014785583.1.
- N2-Acetyl-L-ornithine + 2-Oxoglutarate <=> N-Acetyl-L-glutamate 5-semialdehyde + L-Glutamate in the cytosol. Acetylornithine transaminase (EC 2.6.1.11), encoded by WP_014785581.1.
- N-Acetyl-L-glutamate 5-semialdehyde + H2O => Acetate + L-Glutamate 5-semialdehyde in the cytosol. N-acetylornithine deacetylase, encoded by WP_014785820.1.
- L-Glutamate + 2-keto-4-methylthiobutyrate => 2-Oxoglutarate + L-Methionine in the cytosol. 2-keto-4-methylthiobutyrate transamination (EC 2.6.1.5, 2.6.1.57), encoded by WP_014785188.1.
- 4-Aminobutanoate + 2-Oxoglutarate => L-Glutamate + Succinic semialdehyde in the cytosol. 4-aminobutyrate transaminase (EC 2.6.1.19), encoded by WP_014784881.1 or WP_014787798.1.
- H2O + Nicotinamide adenine dinucleotide phosphate + Succinic semialdehyde => 2 H+ + Nicotinamide adenine dinucleotide phosphate - reduced + Succinate in the cytosol. Succinate-semialdehyde dehydrogenase (NADP) (EC 1.2.1.79), encoded by WP_014784756.1 or WP_014787677.1.
- 2-Oxoglutarate + Putrescine => 4-Aminobutanal + L-Glutamate in the cytosol. Putrescine Transaminase (EC 2.6.1.82), no gene assigned.
- 1-Pyrroline-5-carboxylate + 2 H+ + Nicotinamide adenine dinucleotide phosphate - reduced => Nicotinamide adenine dinucleotide phosphate + L-Proline in the cytosol. Pyrroline-5-carboxylate reductase (EC 1.5.1.2), encoded by WP_014785266.1.
- 1-Pyrroline-5-carboxylate + 2 H+ + Nicotinamide adenine dinucleotide - reduced => Nicotinamide adenine dinucleotide + L-Proline in the cytosol. Pyrroline-5-carboxylate reductase(nadh) (EC 1.5.99.8), encoded by WP_014785266.1.
- S-Adenosyl-L-methionine + H+ => S-Adenosylmethioninamine + CO2 in the cytosol. Adenosylmethionine decarboxylase (EC 4.1.1.50), no gene assigned.
- S-Adenosylmethioninamine + Putrescine => 5-Methylthioadenosine + H+ + Spermidine in the cytosol. Spermidine synthase (EC 2.5.1.16), no gene assigned.
- 5-Methylthioadenosine + Phosphate => Adenine + 5-Methylthio-5-deoxy-D-ribose 1-phosphate in the cytosol. 5  methylthioadenosine phosphorylase (EC 2.4.2.28), encoded by WP_014787247.1.
- 5-Methylthio-5-deoxy-D-ribose 1-phosphate <=> 5-Methylthio-5-deoxy-D-ribulose 1-phosphate in the cytosol. 5-methylthioribose-1-phosphate isomerase (EC 5.3.1.23), encoded by WP_014785421.1.
- 5-Methylthio-5-deoxy-D-ribulose 1-phosphate => H2O + 2,3-diketo-5-methylthio-1-phosphopentane in the cytosol. 5-Methylthio-5-deoxy-D-ribulose 1-phosphate dehydratase (EC 4.2.1.109), no gene assigned.
- H2O + O2 + 2,3-diketo-5-methylthio-1-phosphopentane => Formate + 2 H+ + Phosphate + 2-keto-4-methylthiobutyrate in the cytosol. 2,3-diketo-5-methylthio-1-phosphopentane degradation reaction, no gene assigned.
- ATP + Reduced glutathione + Spermidine => ADP + Glutathionylspermidine + H+ + Phosphate in the cytosol. Glutathionylspermidine synthetase (EC 6.3.1.8, 6.3.1.9), encoded by WP_014787644.1.
- Glutathionylspermidine + H2O => Reduced glutathione + Spermidine in the cytosol. Glutathionylspermidine amidase (EC 3.5.1.-, 3.5.1.78), encoded by WP_014787644.1.
- H2O + L-Prolinylglycine => Glycine + L-Proline in the cytosol. Aminopeptidase (pro-gly), encoded by WP_014785317.1.
- 2 ATP + L-Glutamine + H2O + Bicarbonate => 2 ADP + Carbamoyl phosphate + L-Glutamate + 2 H+ + Phosphate in the cytosol. Carbamoyl-phosphate synthase (glutamine-hydrolysing) (EC 6.3.5.5), encoded by WP_014785842.1 or (WP_014785842.1 and WP_014785843.1).

Subsystem: Arginine and proline metabolism